One subsystem of Generated by homology with MetaCyc database (JunGeng/Microbiota-D3), a genome-scale metabolic model of Methanobrevibacter smithii ATCC 35061: 4 reactions and 3 genes.

1. tRNA 2-thiolation protein, EC 2.8.1.13
   ATP + SAMP-C-Terminal-thiol + H2O + a tRNA uridine34 => AMP + diphosphate + 2 H+ + C-terminal glycine residue + a 2-thiouridine in tRNA  (system)
   Genes: MSM_RS02765 [WP_004032306.1] or MSM_RS05175 [WP_004032905.1]

2. E1 SAMP-activating enzyme, EC 2.7.7.100
   ATP + H+ + C-terminal glycine residue => diphosphate + SAMP-C-Terminal-adenylate  (system)
   Genes: MSM_RS03640 [WP_011954071.1]

3. E1 SAMP-activating enzyme
   SAMP-C-Terminal-adenylate + -Cys- => AMP + H+ + S-SAMP-SAP-E1-L-cysteine  (system)
   Genes: MSM_RS03640 [WP_011954071.1]

4. SAMP transferase
   Protein-L-lysine + S-SAMP-SAP-E1-L-cysteine => Cullin-N-NEDD8-yl-L-Lysine + H+ + -Cys-  (system)
   Genes: MSM_RS03640 [WP_011954071.1]

Genes: MSM_RS03640, MSM_RS02765, MSM_RS05175

Subsystem: protein SAMPylation and SAMP-mediated thiolation